superpathway of nicotine biosynthesis in an organism or community that the file does not name
Subsystem of output_orthofinder_from_IAI1 (PaulineGHG/aucomana), a genome-scale metabolic model of an organism or community that the file does not name. It holds 3 reactions and 3 genes.

- L-aspartate + dioxygen => H+ + 2-iminosuccinate + hydrogen peroxide in the cytosol. quinolinate synthase, L-aspartate oxidase (B protein) subunit, encoded by LF82_1433.
- 2-iminosuccinate + glycerone phosphate => quinolinate + 2 H2O + phosphate in the cytosol. quinolinate synthase, subunit A, encoded by LF82_1432.
- 5-phospho-α-D-ribose 1-diphosphate + quinolinate + 2 H+ => CO2 + β-nicotinate D-ribonucleotide + diphosphate in the cytosol. quinolinate phosphoribosyltransferase, encoded by LF82_1434.

Genes: LF82_1433, LF82_1432, LF82_1434